iMA1267 (SBGlab/SBG_GEMs): Lipopolysaccharide/O-antigen Biosynthesis
Organism: an organism or community that the file does not name
4 reactions and 5 genes.
The model file names no subsystems; reactions are grouped by the subsystem or pathway that their identifiers have in BiGG, VMH, KEGG or MetaCyc, so a group may be only a fragment of its pathway.

reaction | equation | compartment | EC | gene rule | PMID
UAGAAT2: UDP N acetylglucosamine acyltransferase hydroxydecanoyl | R 3 Hydroxydecanoyl acyl carrier protein + UDP N acetyl D glucosamine <-> acyl carrier protein + UDP 3 O 3 hydroxydecanoyl N acetylglucosamine | cytosol | - | ORM50103.1 [ORM50103_._1] and ORM49067.1 [ORM49067_._1] | -
UHGADA2: UDP 3 O acetylglucosamine deacetylase hydroxydecanoil | H2O + UDP 3 O 3 hydroxydecanoyl N acetylglucosamine -> Acetate + UDP 3 O 3 hydroxydecanoyl D glucosamine | cytosol | - | ORM46330.1 [ORM46330_._1] | -
U23GAAT2: UDP 3 O 3 hydroxymyristoyl glucosamine acyltransferase | R 3 Hydroxydodecanoyl acyl carrier protein + UDP 3 O 3 hydroxydecanoyl D glucosamine -> acyl carrier protein + H + UDP 2 3 3 hydroxydode decanoyl glucosamine | cytosol | - | ORM49069.1 [ORM49069_._1] | -
LPADSS2: Lipid A disaccaride synthase | 2 3 3 hydroxydode decanoyl beta D glucosaminyl 1 phosphate + UDP 2 3 3 hydroxydode decanoyl glucosamine -> H + Lipid A Disaccharide dode and decanoyl + UDP | cytosol | - | ORM49066.1 [ORM49066_._1] | -

Genes: ORM49066.1, ORM49069.1, ORM50103.1, ORM49067.1, ORM46330.1